Cardiolipin Biosynthesis CL(18:2(9Z,12Z)/18:1(9Z)/22:5(4Z,7Z,10Z,13Z,16Z)/22:5(4Z,7Z,10Z,13Z,16Z)) (SMP0079579, PW080595)

Organism: Bos taurus
Category: Metabolic

Summary
Cardiolipin (CL) is an important component of the inner mitochondrial membrane where it constitutes about 20% of the total lipid composition. It is essential for the optimal function of numerous enzymes that are involved in mitochondrial energy metabolism. (Wikipedia) Cardiolipin biosynthesis occurs mainly in the mitochondria, but there also exists an alternative synthesis route for CDP-diacylglycerol that takes place in the endoplasmic reticulum. This second route may supplement this pathway. All membrane-localized enzymes are coloured dark green in the image. First, dihydroxyacetone phosphate (or glycerone phosphate) from glycolysis is used by the cytosolic enzyme glycerol-3-phosphate dehydrogenase [NAD(+)] to synthesize sn-glycerol 3-phosphate. Second, the mitochondrial outer membrane enzyme glycerol-3-phosphate acyltransferase esterifies an acyl-group to the sn-1 position of sn-glycerol 3-phosphate to form 1-acyl-sn-glycerol 3-phosphate (lysophosphatidic acid or LPA). Third, the enzyme 1-acyl-sn-glycerol-3-phosphate acyltransferase converts LPA into phosphatidic acid (PA or 1,2-diacyl-sn-glycerol 3-phosphate) by esterifying an acyl-group to the sn-2 position of the glycerol backbone. PA is then transferred to the inner mitochondrial membrane to continue cardiolipin synthesis. Fourth, magnesium-dependent phosphatidate cytidylyltransferase catalyzes the conversion of PA into CDP-diacylglycerol. Fifth, CDP-diacylglycerol--glycerol-3-phosphate 3-phosphatidyltransferase synthesizes phosphatidylglycerophosphate (PGP). Sixth, phosphatidylglycerophosphatase and protein-tyrosine phosphatase dephosphorylates PGP to form phosphatidylglycerol (PG). Last, cardiolipin synthase catalyzes the synthesis of cardiolipin by transferring a phosphatidyl group from a second CDP-diacylglycerol to PG. It requires a divalent metal cation cofactor.

Reactions
1. NADH + Dihydroxyacetone phosphate + Hydrogen Ion => NAD + Glycerol 3-phosphate; catalysed by Glycerol-3-phosphate dehydrogenase [NAD(+)], cytoplasmic (GPD1)
2. Linoleoyl-CoA + Glycerol 3-phosphate => Coenzyme A + LPA(18:2(9Z,12Z)/0:0); catalysed by Dihydroxyacetone phosphate acyltransferase (GNPAT)
3. Oleoyl-CoA + LPA(18:2(9Z,12Z)/0:0) => Coenzyme A + PA(18:2(9Z,12Z)/18:1(9Z)); catalysed by 1-acyl-sn-glycerol-3-phosphate acyltransferase delta (AGPAT4)
4. Transport: PA(18:2(9Z,12Z)/18:1(9Z)) [Mitochondrial Outer Membrane] => PA(18:2(9Z,12Z)/18:1(9Z)) [Mitochondrial Inner Membrane]
5. Cytidine triphosphate + PA(18:2(9Z,12Z)/18:1(9Z)) => CDP-DG(18:2(9Z,12Z)/18:1(9Z)) + Pyrophosphate; catalysed by Phosphatidate cytidylyltransferase 2 (CDS2); EC 2.7.7.41
6. CDP-DG(18:2(9Z,12Z)/18:1(9Z)) + Glycerol 3-phosphate => Cytidine monophosphate + PGP(18:2(9Z,12Z)/18:1(9Z)); catalysed by CDP-diacylglycerol--glycerol-3-phosphate 3-phosphatidyltransferase, mitochondrial (PGS1); EC 2.7.8.5
7. Water + PGP(18:2(9Z,12Z)/18:1(9Z)) => PG(18:2(9Z,12Z)/18:1(9Z)) + Phosphate; catalysed by Protein tyrosine phosphatase, mitochondrial 1 (PTPMT1)
8. PG(18:2(9Z,12Z)/18:1(9Z)) + CDP-DG(22:5(4Z,7Z,10Z,13Z,16Z)/22:5(4Z,7Z,10Z,13Z,16Z)) => Cytidine monophosphate + CL(18:2(9Z,12Z)/18:1(9Z)/22:5(4Z,7Z,10Z,13Z,16Z)/22:5(4Z,7Z,10Z,13Z,16Z)); catalysed by CRLS1 protein (CRLS1)

Linked pathways
Glycolysis via Dihydroxyacetone phosphate

Proteins
Glycerol-3-phosphate dehydrogenase [NAD(+)], cytoplasmic (GPD1, Q5EA88); Phosphatidate cytidylyltransferase 2 (CDS2, A0JNC1); Dihydroxyacetone phosphate acyltransferase (GNPAT, A4IF87); CDP-diacylglycerol--glycerol-3-phosphate 3-phosphatidyltransferase, mitochondrial (PGS1, Q2KJ28); CRLS1 protein (CRLS1, A5PJS7); Protein tyrosine phosphatase, mitochondrial 1 (PTPMT1, Q2NKZ7); 1-acyl-sn-glycerol-3-phosphate acyltransferase delta (AGPAT4, Q5E9R2)

Metabolites
CDP-DG(18:2(9Z,12Z)/18:1(9Z)); CDP-DG(22:5(4Z,7Z,10Z,13Z,16Z)/22:5(4Z,7Z,10Z,13Z,16Z)); CL(18:2(9Z,12Z)/18:1(9Z)/22:5(4Z,7Z,10Z,13Z,16Z)/22:5(4Z,7Z,10Z,13Z,16Z)); Coenzyme A; Cytidine monophosphate; Cytidine triphosphate; Dihydroxyacetone phosphate; Glycerol 3-phosphate; Hydrogen Ion; LPA(18:2(9Z,12Z)/0:0); Linoleoyl-CoA; NAD; NADH; Oleoyl-CoA; PA(18:2(9Z,12Z)/18:1(9Z)); PG(18:2(9Z,12Z)/18:1(9Z)); PGP(18:2(9Z,12Z)/18:1(9Z)); Phosphate; Pyrophosphate; Water